One subsystem of Path2Models BMID000000140825, a genome-scale metabolic model of Selenomonas sputigena (strain ATCC 35185 / DSM 20758 / VPI D19B-28): 47 reactions and 67 genes.
The model assigns no subsystems; reactions are grouped by the KEGG pathway of their KEGG reaction, so a group may be only a fragment of its pathway. Arrows are two-way because the pipeline did not curate directions.

reaction | equation | compartment | EC | gene rule | PMID
porphobilinogen:(4-[2-carboxyethyl]-3-[carboxymethyl]pyrrol-2-yl)methyltransferase (hydrolysing) | H2O + 4 porphobilinogen(1-) <=> 4 NH4(+) + preuroporphyrinogen(8-) | intracellular | 2.5.1.61, 4.2.1.24, 4.3.1.8 | Selsp_0363 | -
Hydroxymethylbilane hydro-lyase(cyclizing) | H2O + uroporphyrinogen III(8-) <=> preuroporphyrinogen(8-) | intracellular | 4.2.1.75 | Selsp_0362 | -
5-aminolevulinate hydro-lyase (adding 5-aminolevulinate and cyclizing; porphobilinogen-forming) | H(+) + 2 H2O + porphobilinogen(1-) <=> 2 5-aminolevulinate | intracellular | 4.2.1.24 | Selsp_0361 or MetaCyc_GCBU_369_MONOMER | -
(S)-4-Amino-5-oxopentanoate 4,5-aminomutase | 5-aminolevulinate <=> (S)-4-amino-5-oxopentanoic acid zwitterion | intracellular | 5.4.3.8 | Selsp_0057 or Selsp_0360 or MetaCyc_GCBU_59_MONOMER or MetaCyc_GCBU_368_MONOMER | -
L-glutamate-semialdehyde: NADP+ oxidoreductase(L-glutamyl-tRNA(Glu)-forming) | H(+) + NADPH + L-glutamyl-tRNA(Glu) <=> (S)-4-amino-5-oxopentanoic acid zwitterion + NADP(+) + tRNA(Glu) | intracellular | 1.2.1.70 | Selsp_0364 or MetaCyc_GCBU_372_MONOMER | -
R05812 | H(+) + cobalt-precorrin-6A + NADPH <=> NADP(+) + cobalt-dihydro-precorrin 6 | intracellular | 1.3.1.54 | Selsp_0924 | -
R07774 | CO(2) + S-adenosyl-L-homocysteine + cobalt-precorrin-7 <=> S-adenosyl-L-methionine + cobalt-dihydro-precorrin 6 | intracellular | 2.1.1.- | Selsp_0919 | -
coproporphyrinogen-III:S-adenosyl-L-methionine oxidoreductase(decarboxylating) | 2 CO(2) + 2 5'-deoxyadenosine + protoporphyrinogen(2-) + 2 L-methionine zwitterion <=> 2 S-adenosyl-L-methionine + coproporphyrinogen III(4-) | intracellular | 1.3.99.22 | Selsp_0765 or Selsp_1717 or Selsp_1763 or MetaCyc_GCBU_1804_MONOMER or MetaCyc_GCBU_779_MONOMER | -
S-adenosyl-L-methionine:uroporphyrin-III C-methyltransferase | H(+) + 2 S-adenosyl-L-homocysteine + dihydrosirohydrochlorin <=> 2 S-adenosyl-L-methionine + uroporphyrinogen III(8-) | intracellular | 2.1.1.107 | Selsp_0362 | -
S-adenosyl-L-methionine:cobalt-factor-II C20-methyltransferase | H(+) + S-adenosyl-L-homocysteine + cobalt-factor III <=> S-adenosyl-L-methionine + cobalt-sirohydrochlorin | intracellular | 2.1.1.151 | Selsp_0893 | -
R05809 | S-adenosyl-L-homocysteine + cobalt-precorrin 4 <=> S-adenosyl-L-methionine + cobalt-precorrin 3 | intracellular | 2.1.1.131 | Selsp_0923 | -
cobalt-precorrin-4 methyltransferase | H(+) + S-adenosyl-L-homocysteine + cobalt-precorrin 5 <=> S-adenosyl-L-methionine + cobalt-precorrin 4 | intracellular | 2.1.1.133 | Selsp_0921 | -
S-adenosyl-L-methionine:precorrin-7 C15-methyltransferase (C-12-decarboxylating) | H(+) + S-adenosyl-L-homocysteine + cobalt-precorrin-8X <=> S-adenosyl-L-methionine + cobalt-precorrin-7 | intracellular | 2.1.1.196 | Selsp_0920 | -
S-adenosyl-L-methionine:precorrin-4 C20-methyltransferase | H(+) + precorrin-3A(7-) + S-adenosyl-L-homocysteine <=> S-adenosyl-L-methionine + dihydrosirohydrochlorin | intracellular | 2.1.1.130 | Selsp_0893 | -
S-adenosyl-L-methionine:precorrin-3B C17-methyltransferase | 2 H(+) + precorrin-4(8-) + S-adenosyl-L-homocysteine <=> precorrin-3B(7-) + S-adenosyl-L-methionine | intracellular | 2.1.1.131 | Selsp_0923 | -
S-adenosyl-L-methionine:precorrin-4 C11 methyltransferase | H(+) + precorrin-5(8-) + S-adenosyl-L-homocysteine <=> precorrin-4(8-) + S-adenosyl-L-methionine | intracellular | 2.1.1.133 | Selsp_0921 or MetaCyc_GCBU_944_MONOMER | -
S-adenosyl-L-methionine:cobalt-precorrin-5B (C1)-methyltransferase | 2 H(+) + S-adenosyl-L-homocysteine + cobalt-precorrin-6A <=> S-adenosyl-L-methionine + Cobalt-precorrin 5B | intracellular | 2.1.1.195 | Selsp_0918 | -
cobalt-precorrin 5A acylhydrolase | H(+) + acetaldehyde + Cobalt-precorrin 5B <=> 2 H(+) + H2O + cobalt-precorrin 5 | intracellular | 3.7.1.12 | Selsp_0922 | -
S-Adenosyl-L-methionine:1-precorrin-6Y C5,15-methyltransferase (C-12-decarboxylating) | 2 H(+) + CO(2) + precorrin-8X(7-) + 2 S-adenosyl-L-homocysteine <=> 2 S-adenosyl-L-methionine + precorrin-6B | intracellular | 2.1.1.132 | MetaCyc_GCBU_942_MONOMER or MetaCyc_GCBU_943_MONOMER | -
precorrin-6Y:NADP+ oxidoreductase | H(+) + H(+) + precorrin-6A + NADPH <=> NADP(+) + precorrin-6B | intracellular | 1.3.1.54 | Selsp_0924 | -
S-Adenosyl-L-methionine:uroporphyrin-III C-methyltransferase | H(+) + NADH(2-) + sirohydrochlorin <=> NAD(+) + dihydrosirohydrochlorin | intracellular | 1.3.1.76, 2.1.1.107 | Selsp_0365 | -
sirohydrochlorin cobalt-lyase | H(+) + cobalt-sirohydrochlorin <=> Co(2+) + sirohydrochlorin | intracellular | 4.99.1.3 | Selsp_1415 or Selsp_1668 or MetaCyc_GCBU_1642_MONOMER or MetaCyc_GCBU_1448_MONOMER or MetaCyc_GCBU_1707_MONOMER | -
hydrogenobyrinic-acid-a,c-diamide:cobalt cobalt-ligase (ADP-forming) | H2O + ATP + Co(2+) + hydrogenobyrinate a,c-diamide <=> 3 H(+) + ADP + phosphate + cob(II)yrinic acid a,c diamide(4-) | intracellular | 6.6.1.2 | Selsp_1206 or MetaCyc_GCBU_1237_MONOMER | -
cobyrinate:L-glutamine amido-ligase (ADP-forming) | 2 H(+) + 2 ADP + 2 L-glutamate + 2 phosphate + cob(II)yrinic acid a,c diamide(4-) <=> cob(II)yrinate(6-) + 2 H2O + 2 ATP + 2 L-glutamine zwitterion | intracellular | 6.3.5.11 | Selsp_0926 | -
R05814 | cob(II)yrinate(6-) <=> cobalt-precorrin-8X | intracellular | 5.4.1.2 | Selsp_0925 | -
R05224 | 2 H2O + 2 ATP + 2 L-glutamine zwitterion + hydrogenobyrinate <=> 2 H(+) + 2 ADP + 2 L-glutamate + 2 phosphate + hydrogenobyrinate a,c-diamide | intracellular | 6.3.5.9 | Selsp_0926 or MetaCyc_GCBU_949_MONOMER or MetaCyc_GCBU_1720_MONOMER or MetaCyc_GCBU_2353_MONOMER | -
L-glutamate:tRNA(Glu) ligase (AMP-forming) | ATP + L-glutamate + tRNA(Glu) <=> diphosphate(3-) + AMP + L-glutamyl-tRNA(Glu) | intracellular | 6.1.1.17, 6.1.1.24 | Selsp_0175 or MetaCyc_GCBU_179_MONOMER | -
R05222 | H(+) + GTP + adenosylcobinamide phosphate(1-) <=> diphosphate(3-) + adenosylcobinamide-GDP | intracellular | 2.7.7.62 | Selsp_0927 or MetaCyc_GCBU_950_MONOMER | -
R05223 | H(+) + GMP(3-) + adenosylcobalamin <=> adenosylcobinamide-GDP + alpha-ribazole | intracellular | 2.7.8.26 | Selsp_0930 or MetaCyc_GCBU_953_MONOMER | -
R04594 | alpha-ribazole + phosphate <=> alpha-ribazole 5'-phosphate(2-) + H2O | intracellular | 3.1.3.73 | Selsp_0932 or MetaCyc_GCBU_955_MONOMER | -
Nicotinate-nucleotide:dimethylbenzimidazole phospho-D-ribosyltransferase | H(+) + alpha-ribazole 5'-phosphate(2-) + nicotinate <=> 5,6-dimethylbenzimidazole + nicotinate beta-D-ribonucleotide | intracellular | 2.4.2.21 | Selsp_2175 or MetaCyc_GCBU_2242_MONOMER | -
R05225 | 4 H(+) + 4 ADP + adenosylcobyrate + 4 L-glutamate + 4 phosphate <=> adenosylcob(III)yrinate a,c-diamide + 4 H2O + 4 ATP + 4 L-glutamine zwitterion | intracellular | 6.3.5.10 | Selsp_0928 or MetaCyc_GCBU_951_MONOMER | -
ATP:cob(I)yrinic acid-a,c-diamide Cobeta-adenosyltransferase | H(+) + ATP + Cob(I)yrinate a,c diamide <=> adenosylcob(III)yrinate a,c-diamide + triphosphate(4-) | intracellular | 2.5.1.17 | Selsp_1159 or Selsp_1581 | -
ATP:cobinamide Cobeta-adenosyltransferase | H(+) + cob(I)inamide + ATP <=> triphosphate(4-) + adenosylcobinamide | intracellular | 2.5.1.17 | Selsp_1159 or Selsp_1581 or MetaCyc_GCBU_1265_MONOMER or MetaCyc_GCBU_1617_MONOMER or MetaCyc_GCBU_1189_MONOMER | -
R05221 | H(+) + ADP + adenosylcobinamide phosphate(1-) <=> ATP + adenosylcobinamide | intracellular | 2.7.1.156 | Selsp_0927 | -
R06558 | H(+) + GTP + adenosylcobinamide <=> H(+) + GDP(2-) + adenosylcobinamide phosphate(1-) | intracellular | 2.7.1.156 | Selsp_0927 | -
adenosylcobyric acid:(R)-1-aminopropan-2-yl phosphate ligase | H(+) + ADP + adenosylcobinamide phosphate(1-) + phosphate <=> (R)-1-ammoniopropan-2-yl phosphate(1-) + ATP + adenosylcobyrate | intracellular | 6.3.1.10 | Selsp_0929 or MetaCyc_GCBU_952_MONOMER | -
adenosylcobyric acid:(R)-1-aminopropan-2-ol ligase (ADP-forming) | H(+) + adenosylcobinamide + ADP + phosphate <=> (2R)-2-hydroxypropylammonium + ATP + adenosylcobyrate | intracellular | 6.3.1.10 | Selsp_0929 | -
adenosylcobinamide amidohydrolase | H2O + adenosylcobinamide <=> (2R)-2-hydroxypropylammonium + adenosylcobyrate | intracellular | 3.5.1.90 | Selsp_0929 | -
L-threonine-O-3-phosphate carboxy-lyase | H(+) + O-phosphonato-L-threonine(2-) <=> CO(2) + (R)-1-ammoniopropan-2-yl phosphate(1-) | intracellular | 4.1.1.81 | Selsp_0931 or MetaCyc_GCBU_954_MONOMER | -
Coproporphyrinogen:oxygen oxidoreductase(decarboxylating) | 2 H(+) + dioxygen + coproporphyrinogen III(4-) <=> 2 CO(2) + 2 H2O + protoporphyrinogen(2-) | intracellular | 1.3.3.3 | Selsp_0765 or Selsp_1717 or Selsp_1763 | -
Uroporphyrinogen-III carboxy-lyase | 4 H(+) + uroporphyrinogen III(8-) <=> 4 CO(2) + coproporphyrinogen III(4-) | intracellular | 4.1.1.37 | - | -
ATP:cob(I)alamin Co-beta-adenosyltransferase | H(+) + ATP + cob(I)alamin <=> triphosphate(4-) + adenosylcobalamin | intracellular | 2.5.1.17 | MetaCyc_GCBU_1265_MONOMER or MetaCyc_GCBU_1617_MONOMER or MetaCyc_GCBU_1189_MONOMER | -
S-Adenosyl-L-methionine:uroporphyrin-III C-methyltransferase | H(+) + 2 H(+) + siroheme <=> Fe(2+) + sirohydrochlorin | intracellular | 4.99.1.4 | Selsp_0365 or MetaCyc_GCBU_373_MONOMER | -
protoheme ferro-lyase (protoporphyrin-forming) | 2 H(+) + heme b <=> Fe(2+) + Protoporphyrin | intracellular | 4.99.1.1 | - | -
Magnesium-protoporphyrin IX chelatase | H2O + ATP + Mg(2+) + Protoporphyrin <=> 3 H(+) + ADP + phosphate + Mg-protoporphyrin | intracellular | 6.6.1.1 | Selsp_1208 or Selsp_1209 or MetaCyc_GCBU_1012_MONOMER or MetaCyc_GCBU_1239_MONOMER or MetaCyc_GCBU_1240_MONOMER | -
Precorrin 8X 11,12-methylmutase | H(+) + precorrin-8X(7-) <=> hydrogenobyrinate | intracellular | 5.4.1.2 | Selsp_0925 or MetaCyc_GCBU_948_MONOMER | -

Subsystem: Porphyrin and chlorophyll metabolism